# Sulfur cycle - Escherichia coli DH1
KEGG pathway edh01320
Organism: Escherichia coli DH1 (Prokaryotes > Bacteria > Enterobacteria > Escherichia)
Derived from the reference map by orthology, which does not show that the pathway is active here.
Class: Pathway map

Sulfur is one of the six most common chemical elements CHNOPS that constitute living organisms. This map shows a biogeochemical cycle of sulfur compounds and how different microorganisms are responsible for chemical transformations under different environments including atmospheric, hydrospheric and lithospheric environments. Details of chemical reactions and responsible enzymes are shown in map00920 for Sulfur metabolism. Here chemical transformations are represented by KEGG modules, including sulfur reduction from elemental sulfur to hydrogen sulfide by sulfur-reducing bacteria and archaea, sulfide oxidation from hydrogen sulfide to elemental sulfur by sulfur-oxidizing phototrophs, sulfur oxidataion from thiosulfate to sulfate by sulfur-oxidizing chemotrophs, dissimilatory sulfate reduction by sulfate-reducing bacteria and archaea, and assimilatory sulfate reduction by both prokaryotes and eukaryotes excluding animals.

Assimilatory sulfate reduction, sulfate => H2S (module M00176, complete in this genome)
Step 1: Sulfate => Adenylyl sulfate. ATP + Sulfate <=> Diphosphate + Adenylyl sulfate (R00529, EC 2.7.7.4). Catalysed by sulfate adenylyltransferase subunit 1: EcDH1_0937; sulfate adenylyltransferase subunit 2: EcDH1_0936.
Step 2: Adenylyl sulfate => 3'-Phosphoadenylyl sulfate. ATP + Adenylyl sulfate <=> ADP + 3'-Phosphoadenylyl sulfate (R00509, EC 2.7.1.25). Catalysed by adenylylsulfate kinase: EcDH1_0938.
Step 3: 3'-Phosphoadenylyl sulfate => Sulfite. Thioredoxin + 3'-Phosphoadenylyl sulfate <=> Thioredoxin disulfide + Sulfite + Adenosine 3',5'-bisphosphate (R02021, EC 1.8.4.8). Catalysed by phosphoadenosine phosphosulfate reductase: EcDH1_0926.
Step 4: Sulfite => Hydrogen sulfide. Hydrogen sulfide + 3 NADP+ + 3 H2O <=> Sulfite + 3 NADPH + 3 H+ (R00858, EC 1.8.1.2). Catalysed by sulfite reductase (NADPH) flavoprotein alpha-component: EcDH1_0924; sulfite reductase (NADPH) hemoprotein beta-component: EcDH1_0925.

Further reactions
* Hydrogen sulfide => L-Cysteine. O-Acetyl-L-serine + Hydrogen sulfide <=> L-Cysteine + Acetate (R00897, EC 2.5.1.47). Catalysed by cysteine synthase: EcDH1_1247.

Modules complete in this genome
* Cysteine biosynthesis, serine => cysteine (M00021)
* Assimilatory sulfate reduction, sulfate => H2S (M00176)
